sucrose biosynthesis II in Bacteroides ovatus
Subsystem of Generated by homology with MetaCyc database (JunGeng/Microbiota-D3), a genome-scale metabolic model of Bacteroides ovatus. It holds 3 reactions and 4 genes.

1. glucokinase;alpha-D-glucopyranose 6-kinase;ATP:D-glucose 6-phosphotransferase;hexokinase (GLUCOKIN-RXN), EC 2.7.1.1, 2.7.1.2
   ATP + D-Glucose → ADP + D-glucose-6-phosphate + H+  (system)
   Genes: Bovatus_RS11830 or Bovatus_RS23810

2. phosphoglucomutase;alpha-phosphoglucomutase (PHOSPHOGLUCMUT-RXN), EC 5.4.2.2
   alpha-D-glucopyranose 1-phosphate ⇌ D-glucose-6-phosphate  (system)
   Genes: Bovatus_RS07980

3. phosphohexose isomerase;phosphoglucose isomerase;glucose-6-phosphate isomerase;Glucose-6-phosphate isomerase;glucose 6-phosphate isomerase (PGLUCISOM-RXN), EC 5.3.1.9
   D-glucose-6-phosphate ⇌ beta-D-fructofuranose 6-phosphate  (system)
   Genes: Bovatus_RS10660